A KEGG organism pathway
Organism: Lactococcus lactis subsp. cremoris MG1363 (Prokaryotes > Bacteria > Bacilli > Lactococcus)
Derived from the reference map by orthology, which does not show that the pathway is active here.

[Reaction sequence 1 (genes listed for only part of it)]
1) Malonyl-[acyl-carrier protein] => Malonyl-[acp] methyl ester. Reaction R09543. No gene is listed for this step.
2) Malonyl-[acp] methyl ester => 3-Ketoglutaryl-[acp] methyl ester. Malonyl-[acp] methyl ester + Malonyl-[acyl-carrier protein] <=> 3-Ketoglutaryl-[acp] methyl ester + CO2 + Acyl-carrier protein (R10115, EC 2.3.1.179). Catalysed by 3-oxoacyl-[acyl-carrier-protein] synthase II: fabF (llmg_1783).
3) 3-Ketoglutaryl-[acp] methyl ester => 3-Hydroxyglutaryl-[acp] methyl ester. 3-Ketoglutaryl-[acp] methyl ester + NADPH + H+ <=> 3-Hydroxyglutaryl-[acp] methyl ester + NADP+ (R10116, EC 1.1.1.100). Catalysed by 3-oxoacyl-[acyl-carrier protein] reductase: llmg_1762, fabG1 (llmg_1784).
4) 3-Hydroxyglutaryl-[acp] methyl ester => Enoylglutaryl-[acp] methyl ester. 3-Hydroxyglutaryl-[acp] methyl ester <=> Enoylglutaryl-[acp] methyl ester + H2O (R10117, EC 4.2.1.59). Catalysed by 3-hydroxyacyl-[acyl-carrier-protein] dehydratase: llmg_0538, fabZ2 (llmg_1781).
5) Enoylglutaryl-[acp] methyl ester => Glutaryl-[acp] methyl ester. Enoylglutaryl-[acp] methyl ester + NADPH + H+ <=> Glutaryl-[acp] methyl ester + NADP+ (R10118, EC 1.3.1.10). Catalysed by enoyl-[acyl-carrier protein] reductase I: fabI (llmg_0539).
6) Glutaryl-[acp] methyl ester => 3-Ketopimeloyl-[acp] methyl ester. Glutaryl-[acp] methyl ester + Malonyl-[acyl-carrier protein] <=> 3-Ketopimeloyl-[acp] methyl ester + CO2 + Acyl-carrier protein (R10119, EC 2.3.1.179). Catalysed by 3-oxoacyl-[acyl-carrier-protein] synthase II: fabF.
7) 3-Ketopimeloyl-[acp] methyl ester => 3-Hydroxypimeloyl-[acp] methyl ester. 3-Ketopimeloyl-[acp] methyl ester + NADPH + H+ <=> 3-Hydroxypimeloyl-[acp] methyl ester + NADP+ (R10120, EC 1.1.1.100). Catalysed by 3-oxoacyl-[acyl-carrier protein] reductase: llmg_1762, fabG1.
8) 3-Hydroxypimeloyl-[acp] methyl ester => Enoylpimeloyl-[acp] methyl ester. 3-Hydroxypimeloyl-[acp] methyl ester <=> Enoylpimeloyl-[acp] methyl ester + H2O (R10121, EC 4.2.1.59). Catalysed by 3-hydroxyacyl-[acyl-carrier-protein] dehydratase: llmg_0538, fabZ2.
9) Enoylpimeloyl-[acp] methyl ester => Pimeloyl-[acyl-carrier protein] methyl ester. Enoylpimeloyl-[acp] methyl ester + NADPH + H+ <=> Pimeloyl-[acyl-carrier protein] methyl ester + NADP+ (R10122, EC 1.3.1.10). Catalysed by enoyl-[acyl-carrier protein] reductase I: fabI.
10) Pimeloyl-[acyl-carrier protein] methyl ester => Pimeloyl-[acyl-carrier protein]. Reaction R09725. No gene is listed for this step.

[Further reactions]
* Biotin => Biotinyl-5'-AMP. ATP + Biotin <=> Diphosphate + Biotinyl-5'-AMP (R01074, EC 6.3.4.15). Catalysed by BirA family transcriptional regulator, biotin operon repressor / biotin---[acetyl-CoA-carboxylase] ligase: birA1 (llmg_1963), birA2 (llmg_2162).
* Biotinyl-5'-AMP => Holo-[carboxylase]. Biotinyl-5'-AMP + Apo-[carboxylase] <=> AMP + Holo-[carboxylase] (R05145, EC 6.3.4.15). Catalysed by BirA family transcriptional regulator, biotin operon repressor / biotin---[acetyl-CoA-carboxylase] ligase: birA1, birA2.

This pathway is Biotin metabolism - Lactococcus lactis subsp. cremoris MG1363.
KEGG pathway llm00780
Class: Metabolism > Metabolism of cofactors and vitamins
